Cecum.out.p_ctg.gfa.seq.fa.len.linear.fa.bin.852 (ParkinsonLab/ChickenGIT_modeling): ethylmalonyl-CoA pathway
Organism: an organism or community that the file does not name
6 reactions and 3 genes.

1. Acetyl-CoA:acetyl-CoA C-acetyltransferase (rxn00178_c0), EC 2.3.1.16, 2.3.1.9
   2 Acetyl-CoA <-> CoA + Acetoacetyl-CoA  (cytosol)
   Genes: sequence_3_71256_72440

2. (S)-3-Hydroxybutanoyl-CoA:NADP+ oxidoreductase (rxn03861_c0), EC 1.1.1.157
   2 H+ + Acetoacetyl-CoA + NADPH -> NADP + 3-Hydroxybutanoyl-CoA  (cytosol)
   Genes: sequence_3_73706_74539

3. rxn03874 (rxn03874_c0), EC 4.2.1.150
   H2O + H+ + Crotonyl-CoA <-> 3-Hydroxybutanoyl-CoA  (cytosol)
   Genes: sequence_3_72547_73290

4. butanoyl-CoA:acetyl-CoA C-butanoyltransferase (rxn00874_c0), EC 2.3.1.9, 2.3.1.16
   Acetyl-CoA + Butyryl-CoA <-> CoA + 3-Oxohexanoyl-CoA  (cytosol)

5. (S)-3-Hydroxybutanoyl-CoA hydro-lyase (rxn02167_c0), EC 4.2.1.150
   (S)-3-Hydroxybutyryl-CoA <-> H2O + Crotonyl-CoA  (cytosol)
   Genes: sequence_3_72547_73290

6. (3R)-3-Hydroxybutanoyl-CoA hydro-lyase (rxn02168_c0), EC 4.2.1.150
   (R)-3-Hydroxybutanoyl-CoA <-> H2O + Crotonyl-CoA  (cytosol)
   Genes: sequence_3_72547_73290

Genes: sequence_3_71256_72440, sequence_3_72547_73290, sequence_3_73706_74539